One subsystem of The Consensus Genome-Scale Metabolic Model of Yeast (hongzhonglu/digital_cell_course), a genome-scale metabolic model of Saccharomyces cerevisiae S288C: 9 reactions and 7 genes.

1. 4-amino-4-deoxychorismate synthase, EC 2.6.1.85
   chorismate + L-glutamine → 4-amino-4-deoxychorismate + L-glutamate  (cytoplasm)
   Genes: ABZ1 [YNR033W]

2. 4-aminobenzoate synthase, EC 4.1.3.38
   4-amino-4-deoxychorismate → 4-aminobenzoate + H+ + pyruvate  (cytoplasm)
   Genes: ABZ2 [YMR289W]

3. dihydrofolate synthase, EC 6.3.2.12
   7,8-dihydropteroate + ATP + L-glutamate → ADP + dihydrofolic acid + H+ + phosphate  (cytoplasm)
   Genes: FOL3 [YMR113W]
   Evidence: PMID 11731153
   Note: MetaNetX ID curated (PR #220)

4. dihydrofolate reductase, EC 1.5.1.3
   dihydrofolic acid + H+ + NADPH → NADP(+) + THF  (cytoplasm)
   Genes: DFR1 [YOR236W]

5. dihydroneopterin aldolase, EC 2.5.1.15, 2.7.6.3, 4.1.2.25
   7,8-dihydroneopterin → 2-amino-6-(hydroxymethyl)-7,8-dihydropteridin-4-ol + glycolaldehyde  (mitochondrion)
   Genes: FOL1 [YNL256W]

6. dihydropteroate synthase, EC 2.5.1.15, 2.7.6.3, 4.1.2.25
   2-amino-6-(hydroxymethyl)-7,8-dihydropteridin-4-ol + 4-aminobenzoate → 7,8-dihydropteroate + H2O  (mitochondrion)
   Genes: FOL1 [YNL256W]
   Note: MetaNetX ID curated (PR #220)

7. GTP cyclohydrolase I, EC 3.5.4.16
   GTP + H2O → 7,8-dihydroneopterin 3'-triphosphate + formate + H+  (cytoplasm)
   Genes: FOL2 [YGR267C]

8. dihydroneopterin triphosphate pyrophosphatase
   7,8-dihydroneopterin 3'-triphosphate + H2O → 7,8-dihydroneopterin 3'-phosphate + diphosphate + H+  (cytoplasm)

9. dihydroneopterin monophosphate dephosphorylase, EC 3.6.-.-
   7,8-dihydroneopterin 3'-phosphate + H2O → 7,8-dihydroneopterin + phosphate  (cytoplasm)
   Genes: GET3 [YDL100C]
   Note: MetaNetX ID curated (PR #220)

Genes: ABZ1, ABZ2, DFR1, FOL3, FOL1, GET3, FOL2

Subsystem: Folate biosynthesis